Cardiolipin Biosynthesis CL(a-15:0/16:0/a-17:0/i-24:0) (SMP0235025)

Organism: Homo sapiens
Category: Metabolite Pathway / Metabolic

Summary:
Cardiolipin (CL) is an important component of the inner mitochondrial membrane where it constitutes about 20% of the total lipid composition. It is essential for the optimal function of numerous enzymes that are involved in mitochondrial energy metabolism (Wikipedia). Cardiolipin biosynthesis occurs mainly in the mitochondria, but there also exists an alternative synthesis route for CDP-diacylglycerol that takes place in the endoplasmic reticulum. This second route may supplement this pathway. All membrane-localized enzymes are coloured dark green in the image. First, dihydroxyacetone phosphate (or glycerone phosphate) from glycolysis is used by the cytosolic enzyme glycerol-3-phosphate dehydrogenase [NAD(+)] to synthesize sn-glycerol 3-phosphate. Second, the mitochondrial outer membrane enzyme glycerol-3-phosphate acyltransferase esterifies an acyl-group to the sn-1 position of sn-glycerol 3-phosphate to form 1-acyl-sn-glycerol 3-phosphate (lysophosphatidic acid or LPA). Third, the enzyme 1-acyl-sn-glycerol-3-phosphate acyltransferase converts LPA into phosphatidic acid (PA or 1,2-diacyl-sn-glycerol 3-phosphate) by esterifying an acyl-group to the sn-2 position of the glycerol backbone. PA is then transferred to the inner mitochondrial membrane to continue cardiolipin synthesis. Fourth, magnesium-dependent phosphatidate cytidylyltransferase catalyzes the conversion of PA into CDP-diacylglycerol. Fifth, CDP-diacylglycerol--glycerol-3-phosphate 3-phosphatidyltransferase synthesizes phosphatidylglycerophosphate (PGP). Sixth, phosphatidylglycerophosphatase and protein-tyrosine phosphatase dephosphorylates PGP to form phosphatidylglycerol (PG). Last, cardiolipin synthase catalyzes the synthesis of cardiolipin by transferring a phosphatidyl group from a second CDP-diacylglycerol to PG. It requires a divalent metal cation cofactor.

Proteins:
Glycerol-3-phosphate dehydrogenase [NAD(+)], cytoplasmic (GPD1, P21695); 1-Acyl-sn-glycerol-3-phosphate acyltransferase epsilon (AGPAT5, Q9NUQ2); Phosphatidate cytidylyltransferase 2 (CDS2, O95674); CDP-diacylglycerol--glycerol-3-phosphate 3-phosphatidyltransferase, mitochondrial (PGS1, Q32NB8); Phosphatidylglycerophosphatase and protein-tyrosine phosphatase 1 (PTPMT1, Q8WUK0); Cardiolipin synthase (CRLS1, Q9UJA2); Glycerol-3-phosphate acyltransferase

Genes in the diagram:
GPAM

Metabolites:
Anteisopentadecanoyl-CoA; CDP-DG(a-17:0/i-24:0); Coenzyme A; Cytidine monophosphate; Cytidine triphosphate; Dihydroxyacetone phosphate; Glycerol 3-phosphate; Hydrogen Ion; NAD; NADH; PG(16:0/16:0); Phosphate; Pyrophosphate; Water

Reactions among these elements:
1. Dihydroxyacetone phosphate + NADH => Glycerol 3-phosphate + NAD; catalyst: Glycerol-3-phosphate dehydrogenase [NAD(+)], cytoplasmic (GPD1)

References:
PMID 16678169, PMID 21173190, PMID 22409430, PMID 16460752, PMID 24549054, PMID 7772607, PMID 14702039, PMID 17974005